Metabolic pathways - Rhodovulum sp. P5 (part 4 of 8)
KEGG pathway rhc01100
Organism: Rhodovulum sp. P5 (Prokaryotes > Bacteria > Alphaproteobacteria > Rhodovulum)
Projected from a reference pathway through KEGG orthologs, so not all of it need apply to this organism.

Cobalamin biosynthesis, aerobic, uroporphyrinogen III => precorrin 2 => cobyrinate a,c-diamide (module M00925, partly present)
Step 8: Precorrin 6Y <=> Precorrin 8X. 2 S-Adenosyl-L-methionine + Precorrin 6Y <=> 2 S-Adenosyl-L-homocysteine + Precorrin 8X + CO2 (R05149, EC 2.1.1.132). Catalysed by precorrin-6B C5,15-methyltransferase / cobalt-precorrin-6B C5,C15-methyltransferase: RGUI_1452.
Step 9: Precorrin 8X <=> Hydrogenobyrinate (R05177, EC 5.4.99.61). Catalysed by precorrin-8X/cobalt-precorrin-8 methylmutase: RGUI_1448.
Step 10: Hydrogenobyrinate <=> Hydrogenobyrinate a,c diamide. Hydrogenobyrinate + 2 L-Glutamine + 2 ATP + 2 H2O <=> Hydrogenobyrinate a,c diamide + 2 Orthophosphate + 2 L-Glutamate + 2 ADP (R05224, EC 6.3.5.9). Catalysed by cobyrinic acid a,c-diamide synthase: RGUI_1455.
Step 11: Hydrogenobyrinate a,c diamide <=> Cob(II)yrinate a,c diamide. Hydrogenobyrinate a,c diamide + Cobalt ion + ATP + H2O <=> Cob(II)yrinate a,c diamide + Orthophosphate + ADP + H+ (R05227, EC 6.6.1.2). Catalysed by cobaltochelatase CobN: RGUI_4259; cobaltochelatase CobS: RGUI_1871; cobaltochelatase CobT: RGUI_1874.

Histidine biosynthesis, PRPP => histidine (module M00026, partly present)
Step 1: 5-Phospho-alpha-D-ribose 1-diphosphate <=> 1-(5-Phospho-D-ribosyl)-ATP. 1-(5-Phospho-D-ribosyl)-ATP + Diphosphate <=> ATP + 5-Phospho-alpha-D-ribose 1-diphosphate (R01071, EC 2.4.2.17). Catalysed by ATP phosphoribosyltransferase: RGUI_1603; ATP phosphoribosyltransferase regulatory subunit: RGUI_1604.
Step 2: 1-(5-Phospho-D-ribosyl)-ATP <=> Phosphoribosyl-AMP. 1-(5-Phospho-D-ribosyl)-ATP + H2O <=> Phosphoribosyl-AMP + Diphosphate (R04035, EC 3.6.1.31). Catalysed by phosphoribosyl-ATP pyrophosphohydrolase: RGUI_3764.
Step 3: Phosphoribosyl-AMP <=> 5-(5-Phospho-D-ribosylaminoformimino)-1-(5-phosphoribosyl)-imidazole-4-carboxamide. Phosphoribosyl-AMP + H2O <=> 5-(5-Phospho-D-ribosylaminoformimino)-1-(5-phosphoribosyl)-imidazole-4-carboxamide (R04037, EC 3.5.4.19). Catalysed by phosphoribosyl-AMP cyclohydrolase: RGUI_0169.
Step 4: 5-(5-Phospho-D-ribosylaminoformimino)-1-(5-phosphoribosyl)-imidazole-4-carboxamide <=> N-(5'-Phospho-D-1'-ribulosylformimino)-5-amino-1-(5''-phospho-D-ribosyl)-4-imidazolecarboxamide (R04640, EC 5.3.1.16). Catalysed by phosphoribosylformimino-5-aminoimidazole carboxamide ribotide isomerase: RGUI_3766.
Step 5: N-(5'-Phospho-D-1'-ribulosylformimino)-5-amino-1-(5''-phospho-D-ribosyl)-4-imidazolecarboxamide <=> D-erythro-1-(Imidazol-4-yl)glycerol 3-phosphate. N-(5'-Phospho-D-1'-ribulosylformimino)-5-amino-1-(5''-phospho-D-ribosyl)-4-imidazolecarboxamide + L-Glutamine <=> D-erythro-1-(Imidazol-4-yl)glycerol 3-phosphate + 1-(5'-Phosphoribosyl)-5-amino-4-imidazolecarboxamide + L-Glutamate (R04558, EC 4.3.2.10). Catalysed by imidazole glycerol-phosphate synthase subunit HisF: RGUI_3765; imidazole glycerol-phosphate synthase subunit HisH: RGUI_3751.
Step 6: D-erythro-1-(Imidazol-4-yl)glycerol 3-phosphate <=> 3-(Imidazol-4-yl)-2-oxopropyl phosphate. D-erythro-1-(Imidazol-4-yl)glycerol 3-phosphate <=> 3-(Imidazol-4-yl)-2-oxopropyl phosphate + H2O (R03457, EC 4.2.1.19). Catalysed by imidazoleglycerol-phosphate dehydratase: RGUI_3752.
Step 7: 3-(Imidazol-4-yl)-2-oxopropyl phosphate <=> L-Histidinol phosphate. L-Histidinol phosphate + 2-Oxoglutarate <=> 3-(Imidazol-4-yl)-2-oxopropyl phosphate + L-Glutamate (R03243, EC 2.6.1.9). Catalysed by histidinol-phosphate aminotransferase: RGUI_1422, RGUI_3796.
Step 8: L-Histidinol phosphate <=> L-Histidinol. Reaction R03013. No gene is listed for this step.
Step 9: L-Histidinol <=> L-Histidinal. L-Histidinol + NAD+ <=> L-Histidinal + NADH + H+ (R03012, EC 1.1.1.23). Catalysed by histidinol dehydrogenase: RGUI_1126, RGUI_1151.
Step 10: L-Histidinal <=> L-Histidine. L-Histidinal + H2O + NAD+ <=> L-Histidine + NADH + H+ (R01163, EC 1.1.1.23). Catalysed by histidinol dehydrogenase: RGUI_1126, RGUI_1151.

KDO2-lipid A biosynthesis, Raetz pathway, LpxL-LpxM type (module M00060, partly present)
Step 1: UDP-N-acetyl-alpha-D-glucosamine <=> UDP-3-O-(3-hydroxytetradecanoyl)-N-acetylglucosamine. (3R)-3-Hydroxytetradecanoyl-[acyl-carrier protein] + UDP-N-acetyl-alpha-D-glucosamine <=> Acyl-carrier protein + UDP-3-O-(3-hydroxytetradecanoyl)-N-acetylglucosamine (R04567, EC 2.3.1.129). Catalysed by UDP-N-acetylglucosamine acyltransferase: RGUI_0159.
Step 2: UDP-3-O-(3-hydroxytetradecanoyl)-N-acetylglucosamine <=> UDP-3-O-(3-hydroxytetradecanoyl)-D-glucosamine. UDP-3-O-(3-hydroxytetradecanoyl)-N-acetylglucosamine + H2O <=> UDP-3-O-(3-hydroxytetradecanoyl)-D-glucosamine + Acetate (R04587, EC 3.5.1.108). Catalysed by UDP-3-O-[3-hydroxymyristoyl] N-acetylglucosamine deacetylase: RGUI_1885.
Step 3: UDP-3-O-(3-hydroxytetradecanoyl)-D-glucosamine <=> UDP-2,3-bis(3-hydroxytetradecanoyl)glucosamine. UDP-3-O-(3-hydroxytetradecanoyl)-D-glucosamine + (3R)-3-Hydroxytetradecanoyl-[acyl-carrier protein] <=> UDP-2,3-bis(3-hydroxytetradecanoyl)glucosamine + Acyl-carrier protein (R04550, EC 2.3.1.191). Catalysed by UDP-3-O-[3-hydroxymyristoyl] glucosamine N-acyltransferase: RGUI_0257.
Step 4: UDP-2,3-bis(3-hydroxytetradecanoyl)glucosamine <=> Lipid X. UDP-2,3-bis(3-hydroxytetradecanoyl)glucosamine + H2O <=> UMP + Lipid X (R04549, EC 3.6.1.54). Catalysed by UDP-2,3-diacylglucosamine hydrolase: RGUI_0160.
Step 5: UDP-2,3-bis(3-hydroxytetradecanoyl)glucosamine + Lipid X <=> Lipid A disaccharide. UDP-2,3-bis(3-hydroxytetradecanoyl)glucosamine + Lipid X <=> UDP + Lipid A disaccharide (R04606, EC 2.4.1.182). Catalysed by lipid-A-disaccharide synthase: RGUI_0161.
Step 6: Lipid A disaccharide <=> 2,3,2'3'-Tetrakis(3-hydroxytetradecanoyl)-D-glucosaminyl-1,6-beta-D-glucosamine 1,4'-bisphosphate. ATP + Lipid A disaccharide <=> ADP + 2,3,2'3'-Tetrakis(3-hydroxytetradecanoyl)-D-glucosaminyl-1,6-beta-D-glucosamine 1,4'-bisphosphate (R04657, EC 2.7.1.130). Catalysed by tetraacyldisaccharide 4'-kinase: RGUI_3281.
Step 7: 2,3,2'3'-Tetrakis(3-hydroxytetradecanoyl)-D-glucosaminyl-1,6-beta-D-glucosamine 1,4'-bisphosphate <=> 3-Deoxy-D-manno-octulosonyl-lipid IV(A). 2,3,2'3'-Tetrakis(3-hydroxytetradecanoyl)-D-glucosaminyl-1,6-beta-D-glucosamine 1,4'-bisphosphate + CMP-3-deoxy-D-manno-octulosonate <=> 3-Deoxy-D-manno-octulosonyl-lipid IV(A) + CMP (R04658, EC 2.4.99.12). Catalysed by 3-deoxy-D-manno-octulosonic-acid transferase: RGUI_0933, RGUI_3282.
Step 8: 3-Deoxy-D-manno-octulosonyl-lipid IV(A) <=> KDO2-lipid IVA. 3-Deoxy-D-manno-octulosonyl-lipid IV(A) + CMP-3-deoxy-D-manno-octulosonate <=> KDO2-lipid IVA + CMP (R05074, EC 2.4.99.13). Catalysed by 3-deoxy-D-manno-octulosonic-acid transferase: RGUI_0933, RGUI_3282.
Step 9: KDO2-lipid IVA <=> Lauroyl-KDO2-lipid IV(A). Dodecanoyl-[acyl-carrier protein] + KDO2-lipid IVA <=> Lauroyl-KDO2-lipid IV(A) + Acyl-carrier protein (R05146, EC 2.3.1.241). Catalysed by Kdo2-lipid IVA lauroyltransferase/acyltransferase: RGUI_0343.
Step 10: Lauroyl-KDO2-lipid IV(A) <=> KDO2-lipid A. Reaction R05075. No gene is listed for this step.

Heme biosynthesis, plants and bacteria, glutamate => heme (module M00121, partly present)
Step 1: L-Glutamate <=> L-Glutamyl-tRNA(Glu). tRNA(Glu) + L-Glutamate + ATP <=> L-Glutamyl-tRNA(Glu) + Diphosphate + AMP (R05578, EC 6.1.1.17). Catalysed by glutamyl-tRNA synthetase: RGUI_0405, RGUI_0567.
Step 2: L-Glutamyl-tRNA(Glu) <=> (S)-4-Amino-5-oxopentanoate. Reaction R04109. No gene is listed for this step.
Step 3: (S)-4-Amino-5-oxopentanoate <=> 5-Aminolevulinate. Reaction R02272. No gene is listed for this step.
Step 4: 5-Aminolevulinate <=> Porphobilinogen. 2 5-Aminolevulinate <=> Porphobilinogen + 2 H2O (R00036, EC 4.2.1.24). Catalysed by porphobilinogen synthase: RGUI_0265.
Step 5: Porphobilinogen <=> Hydroxymethylbilane. 4 Porphobilinogen + H2O <=> Hydroxymethylbilane + 4 Ammonia (R00084, EC 2.5.1.61). Catalysed by hydroxymethylbilane synthase: RGUI_2031.
Step 6: Hydroxymethylbilane <=> Uroporphyrinogen III. Hydroxymethylbilane <=> Uroporphyrinogen III + H2O (R03165, EC 4.2.1.75). Catalysed by uroporphyrinogen-III synthase: RGUI_2425.
Step 7: Uroporphyrinogen III <=> Coproporphyrinogen III. Uroporphyrinogen III <=> Coproporphyrinogen III + 4 CO2 (R03197, EC 4.1.1.37). Catalysed by uroporphyrinogen decarboxylase: RGUI_2030.
Step 8: Coproporphyrinogen III <=> Protoporphyrinogen IX. Coproporphyrinogen III + Oxygen <=> Protoporphyrinogen IX + 2 CO2 + 2 H2O (R03220, EC 1.3.3.3). Catalysed by coproporphyrinogen III oxidase: RGUI_2028. Alternatively: Coproporphyrinogen III + 2 S-Adenosyl-L-methionine <=> Protoporphyrinogen IX + 2 CO2 + 2 L-Methionine + 2 5'-Deoxyadenosine (R06895, EC 1.3.98.3). Catalysed by oxygen-independent coproporphyrinogen III oxidase: RGUI_1310.
Step 9: Protoporphyrinogen IX <=> Protoporphyrin. Protoporphyrinogen IX + 3 Acceptor <=> Protoporphyrin + 3 Reduced acceptor (R12605, EC 1.3.99.-). Catalysed by protoporphyrinogen IX oxidase: RGUI_2460.
Step 10: Protoporphyrin <=> Heme. Protoporphyrin + Fe2+ <=> Heme + 2 H+ (R00310, EC 4.98.1.1). Catalysed by protoporphyrin/coproporphyrin ferrochelatase: RGUI_2507.

Riboflavin biosynthesis, plants and bacteria, GTP => riboflavin/FMN/FAD (module M00125, partly present)
Step 1: GTP <=> 2,5-Diamino-6-(5-phospho-D-ribosylamino)pyrimidin-4(3H)-one. GTP + 4 H2O <=> Formate + 2,5-Diamino-6-(5-phospho-D-ribosylamino)pyrimidin-4(3H)-one + 2 Orthophosphate (R00425, EC 3.5.4.25). Catalysed by GTP cyclohydrolase II: RGUI_1828; 3,4-dihydroxy 2-butanone 4-phosphate synthase / GTP cyclohydrolase II: RGUI_3742.
Step 2: 2,5-Diamino-6-(5-phospho-D-ribosylamino)pyrimidin-4(3H)-one <=> 5-Amino-6-(5'-phosphoribosylamino)uracil. 2,5-Diamino-6-(5-phospho-D-ribosylamino)pyrimidin-4(3H)-one + H2O <=> 5-Amino-6-(5'-phosphoribosylamino)uracil + Ammonia (R03459, EC 3.5.4.26). Catalysed by diaminohydroxyphosphoribosylaminopyrimidine deaminase / 5-amino-6-(5-phosphoribosylamino)uracil reductase: RGUI_1930.
Step 3: 5-Amino-6-(5'-phosphoribosylamino)uracil <=> 5-Amino-6-(5'-phospho-D-ribitylamino)uracil. 5-Amino-6-(5'-phospho-D-ribitylamino)uracil + NADP+ <=> 5-Amino-6-(5'-phosphoribosylamino)uracil + NADPH + H+ (R03458, EC 1.1.1.193). Catalysed by diaminohydroxyphosphoribosylaminopyrimidine deaminase / 5-amino-6-(5-phosphoribosylamino)uracil reductase: RGUI_1930.
Step 4: 5-Amino-6-(5'-phospho-D-ribitylamino)uracil <=> 5-Amino-6-(1-D-ribitylamino)uracil. Reaction R07280. No gene is listed for this step.
Step 5: New starting compound: D-Ribulose 5-phosphate <=> L-3,4-Dihydroxybutan-2-one 4-phosphate. D-Ribulose 5-phosphate <=> L-3,4-Dihydroxybutan-2-one 4-phosphate + Formate (R07281, EC 4.1.99.12). Catalysed by 3,4-dihydroxy 2-butanone 4-phosphate synthase / GTP cyclohydrolase II: RGUI_3742.
Step 6: 5-Amino-6-(1-D-ribitylamino)uracil + L-3,4-Dihydroxybutan-2-one 4-phosphate <=> 6,7-Dimethyl-8-(D-ribityl)lumazine. 5-Amino-6-(1-D-ribitylamino)uracil + L-3,4-Dihydroxybutan-2-one 4-phosphate <=> 6,7-Dimethyl-8-(D-ribityl)lumazine + 2 H2O + Orthophosphate (R04457, EC 2.5.1.78). Catalysed by 6,7-dimethyl-8-ribityllumazine synthase: RGUI_3743.
Step 7: 6,7-Dimethyl-8-(D-ribityl)lumazine <=> Riboflavin. 2 6,7-Dimethyl-8-(D-ribityl)lumazine <=> Riboflavin + 5-Amino-6-(1-D-ribitylamino)uracil (R00066, EC 2.5.1.9). Catalysed by riboflavin synthase: RGUI_3739.
Step 8: Riboflavin <=> FMN. ATP + Riboflavin <=> ADP + FMN (R00549, EC 2.7.1.26). Catalysed by riboflavin kinase / FMN adenylyltransferase: RGUI_1404.
Step 9: FMN <=> FAD. ATP + FMN <=> Diphosphate + FAD (R00161, EC 2.7.7.2). Catalysed by riboflavin kinase / FMN adenylyltransferase: RGUI_1404.

Deoxyribonucleotide biosynthesis, ADP/GDP/CDP/UDP => dATP/dGTP/dCTP/dUTP (module M00053, partly present)
Step 1: ADP <=> dADP. dADP + Thioredoxin disulfide + H2O <=> Thioredoxin + ADP (R02017, EC 1.17.4.1). Catalysed by ribonucleoside-diphosphate reductase alpha chain: RGUI_1486, RGUI_1600.
Step 2: dADP <=> dATP. ATP + dADP <=> ADP + dATP (R01137, EC 2.7.4.6). Catalysed by nucleoside-diphosphate kinase: RGUI_1501.
Step 3: New starting compound: GDP <=> dGDP. dGDP + Thioredoxin disulfide + H2O <=> GDP + Thioredoxin (R02019, EC 1.17.4.1). Catalysed by ribonucleoside-diphosphate reductase alpha chain: RGUI_1486, RGUI_1600.
Step 4: dGDP <=> dGTP. ATP + dGDP <=> ADP + dGTP (R01857, EC 2.7.4.6). Catalysed by nucleoside-diphosphate kinase: RGUI_1501.
Step 5: New starting compound: CDP <=> dCDP. dCDP + Thioredoxin disulfide + H2O <=> Thioredoxin + CDP (R02024, EC 1.17.4.1). Catalysed by ribonucleoside-diphosphate reductase alpha chain: RGUI_1486, RGUI_1600.
Step 6: dCDP <=> dCTP. ATP + dCDP <=> ADP + dCTP (R02326, EC 2.7.4.6). Catalysed by nucleoside-diphosphate kinase: RGUI_1501.
Step 7: New starting compound: UDP <=> dUDP. dUDP + Thioredoxin disulfide + H2O <=> Thioredoxin + UDP (R02018, EC 1.17.4.1). Catalysed by ribonucleoside-diphosphate reductase alpha chain: RGUI_1486, RGUI_1600.
Step 8: dUDP <=> dUTP. ATP + dUDP <=> ADP + dUTP (R02331, EC 2.7.4.6). Catalysed by nucleoside-diphosphate kinase: RGUI_1501.

Pimeloyl-ACP biosynthesis, BioC-BioH pathway, malonyl-ACP => pimeloyl-ACP (module M00572, partly present)
Step 1: Malonyl-[acyl-carrier protein] <=> Malonyl-[acp] methyl ester. Reaction R09543. No gene is listed for this step.
Step 2: Malonyl-[acp] methyl ester <=> 3-Ketoglutaryl-[acp] methyl ester. Malonyl-[acp] methyl ester + Malonyl-[acyl-carrier protein] <=> 3-Ketoglutaryl-[acp] methyl ester + CO2 + Acyl-carrier protein (R10115, EC 2.3.1.179, 2.3.1.41). Catalysed by 3-oxoacyl-[acyl-carrier-protein] synthase I: RGUI_0559; 3-oxoacyl-[acyl-carrier-protein] synthase II: RGUI_0323.
Step 3: 3-Ketoglutaryl-[acp] methyl ester <=> 3-Hydroxyglutaryl-[acp] methyl ester. 3-Ketoglutaryl-[acp] methyl ester + NADPH + H+ <=> 3-Hydroxyglutaryl-[acp] methyl ester + NADP+ (R10116, EC 1.1.1.100). Catalysed by 3-oxoacyl-[acyl-carrier protein] reductase: RGUI_0326, RGUI_0499, RGUI_1145.
Step 4: 3-Hydroxyglutaryl-[acp] methyl ester <=> Enoylglutaryl-[acp] methyl ester. 3-Hydroxyglutaryl-[acp] methyl ester <=> Enoylglutaryl-[acp] methyl ester + H2O (R10117, EC 4.2.1.59). Catalysed by 3-hydroxyacyl-[acyl-carrier-protein] dehydratase: RGUI_0158.
Step 5: Enoylglutaryl-[acp] methyl ester <=> Glutaryl-[acp] methyl ester. Enoylglutaryl-[acp] methyl ester + NADPH + H+ <=> Glutaryl-[acp] methyl ester + NADP+ (R10118, EC 1.3.1.10). Catalysed by enoyl-[acyl-carrier protein] reductase I: RGUI_0560, RGUI_1490, RGUI_2002.
Step 6: Glutaryl-[acp] methyl ester <=> 3-Ketopimeloyl-[acp] methyl ester. Glutaryl-[acp] methyl ester + Malonyl-[acyl-carrier protein] <=> 3-Ketopimeloyl-[acp] methyl ester + CO2 + Acyl-carrier protein (R10119, EC 2.3.1.179, 2.3.1.41). Catalysed by 3-oxoacyl-[acyl-carrier-protein] synthase I: RGUI_0559; 3-oxoacyl-[acyl-carrier-protein] synthase II: RGUI_0323.
Step 7: 3-Ketopimeloyl-[acp] methyl ester <=> 3-Hydroxypimeloyl-[acp] methyl ester. 3-Ketopimeloyl-[acp] methyl ester + NADPH + H+ <=> 3-Hydroxypimeloyl-[acp] methyl ester + NADP+ (R10120, EC 1.1.1.100). Catalysed by 3-oxoacyl-[acyl-carrier protein] reductase: RGUI_0326, RGUI_0499, RGUI_1145.
Step 8: 3-Hydroxypimeloyl-[acp] methyl ester <=> Enoylpimeloyl-[acp] methyl ester. 3-Hydroxypimeloyl-[acp] methyl ester <=> Enoylpimeloyl-[acp] methyl ester + H2O (R10121, EC 4.2.1.59). Catalysed by 3-hydroxyacyl-[acyl-carrier-protein] dehydratase: RGUI_0158.
Step 9: Enoylpimeloyl-[acp] methyl ester <=> Pimeloyl-[acyl-carrier protein] methyl ester. Enoylpimeloyl-[acp] methyl ester + NADPH + H+ <=> Pimeloyl-[acyl-carrier protein] methyl ester + NADP+ (R10122, EC 1.3.1.10). Catalysed by enoyl-[acyl-carrier protein] reductase I: RGUI_0560, RGUI_1490, RGUI_2002.
Step 10: Pimeloyl-[acyl-carrier protein] methyl ester <=> Pimeloyl-[acyl-carrier protein]. Reaction R09725. No gene is listed for this step.

Methionine biosynthesis, aspartate => homoserine => methionine (module M00017, partly present)
Step 1: L-Aspartate <=> 4-Phospho-L-aspartate. Reaction R00480 (RGUI_2923, RGUI_3637), as in step 1 of module M00016.
Step 2: 4-Phospho-L-aspartate <=> L-Aspartate 4-semialdehyde. Reaction R02291 (RGUI_3326), as in step 2 of module M00016.
Step 3: L-Aspartate 4-semialdehyde <=> L-Homoserine. L-Homoserine + NAD+ <=> L-Aspartate 4-semialdehyde + NADH + H+ (R01773, EC 1.1.1.3). Catalysed by homoserine dehydrogenase: RGUI_3381. Alternatively: L-Homoserine + NADP+ <=> L-Aspartate 4-semialdehyde + NADPH + H+ (R01775, EC 1.1.1.3). Catalysed by homoserine dehydrogenase: RGUI_3381.
Step 4: L-Homoserine <=> O-Succinyl-L-homoserine. Succinyl-CoA + L-Homoserine <=> CoA + O-Succinyl-L-homoserine (R01777, EC 2.3.1.46). Catalysed by homoserine O-succinyltransferase/O-acetyltransferase: RGUI_0126.
Step 5: O-Succinyl-L-homoserine <=> L-Cystathionine. Reaction R03260. No gene is listed for this step.
Step 6: From the product of step 3: L-Homoserine <=> O-Phospho-L-homoserine. Reaction R01771. No gene is listed for this step.
Step 7: O-Phospho-L-homoserine <=> L-Cystathionine. Reaction R13363. No gene is listed for this step.
Step 8: L-Cystathionine <=> L-Homocysteine. L-Cystathionine + H2O <=> L-Homocysteine + Ammonia + Pyruvate (R01286, EC 4.4.1.13). Catalysed by cysteine-S-conjugate beta-lyase: RGUI_1246.
Step 9: L-Homocysteine <=> L-Methionine. 5-Methyltetrahydrofolate + L-Homocysteine <=> Tetrahydrofolate + L-Methionine (R00946, EC 2.1.1.13). Catalysed by 5-methyltetrahydrofolate--homocysteine methyltransferase: RGUI_1446, RGUI_3471, RGUI_3654.

Lysine degradation, bacteria, L-lysine => glutarate => succinate/acetyl-CoA (module M00957, partly present)
Step 1: L-Lysine <=> 5-Aminopentanamide. Reaction R00449. No gene is listed for this step.
Step 2: 5-Aminopentanamide <=> 5-Aminopentanoate. Reaction R02273. No gene is listed for this step.
Step 3: 5-Aminopentanoate <=> 5-Oxopentanoate. 5-Aminopentanoate + 2-Oxoglutarate <=> 5-Oxopentanoate + L-Glutamate (R02274, EC 2.6.1.48). Catalysed by 4-aminobutyrate aminotransferase / (S)-3-amino-2-methylpropionate transaminase / 5-aminovalerate transaminase: RGUI_1117.
Step 4: 5-Oxopentanoate <=> Glutarate. 5-Oxopentanoate + NAD+ + H2O <=> Glutarate + NADH + H+ (R02401, EC 1.2.1.20). Catalysed by succinate-semialdehyde dehydrogenase / glutarate-semialdehyde dehydrogenase: RGUI_1120.
Step 5: Glutarate + 2-Oxoglutarate <=> (S)-2-Hydroxyglutarate + Succinate. Reaction R12216. No gene is listed for this step.
Step 6: (S)-2-Hydroxyglutarate <=> 2-Oxoglutarate. Reaction R12217. No gene is listed for this step.
Step 7: From the product of step 4: Glutarate <=> Glutaryl-CoA. Glutarate + Succinyl-CoA <=> Glutaryl-CoA + Succinate (R13035, EC 2.8.3.-). Catalysed by glutaryl-CoA transferase: RGUI_3280.
Step 8: Glutaryl-CoA <=> Crotonoyl-CoA. Glutaryl-CoA + Electron-transferring flavoprotein <=> Crotonoyl-CoA + Reduced electron-transferring flavoprotein + CO2 (R02488, EC 1.3.8.6). Catalysed by glutaryl-CoA dehydrogenase: RGUI_1838.
Step 9: Crotonoyl-CoA <=> (S)-3-Hydroxybutanoyl-CoA. (S)-3-Hydroxybutanoyl-CoA <=> Crotonoyl-CoA + H2O (R03026, EC 4.2.1.150, 4.2.1.17). Catalysed by short-chain-enoyl-CoA hydratase: RGUI_2241; 3-hydroxyacyl-CoA dehydrogenase / enoyl-CoA hydratase / 3-hydroxybutyryl-CoA epimerase: RGUI_0920.
Step 10: (S)-3-Hydroxybutanoyl-CoA <=> Acetoacetyl-CoA. (S)-3-Hydroxybutanoyl-CoA + NAD+ <=> Acetoacetyl-CoA + NADH + H+ (R01975, EC 1.1.1.35). Catalysed by 3-hydroxyacyl-CoA dehydrogenase / enoyl-CoA hydratase / 3-hydroxybutyryl-CoA epimerase: RGUI_0920; 3-hydroxyacyl-CoA dehydrogenase: RGUI_0224.
Step 11: Acetoacetyl-CoA <=> Acetyl-CoA. Reaction R00238 (RGUI_0917, RGUI_2211, RGUI_2338, RGUI_2375, RGUI_3131), as in step 1 of module M00373.

De novo pyrimidine biosynthesis, glutamine (+ PRPP) => UMP (module M00051, partly present)
Step 1: L-Glutamine <=> Carbamoyl phosphate. 2 ATP + L-Glutamine + HCO3- + H2O <=> 2 ADP + Orthophosphate + L-Glutamate + Carbamoyl phosphate (R00575, EC 6.3.5.5). Catalysed by carbamoyl-phosphate synthase large subunit: RGUI_3996; carbamoyl-phosphate synthase small subunit: RGUI_1150.
Step 2: Carbamoyl phosphate <=> N-Carbamoyl-L-aspartate. Carbamoyl phosphate + L-Aspartate <=> Orthophosphate + N-Carbamoyl-L-aspartate (R01397, EC 2.1.3.2). Catalysed by aspartate carbamoyltransferase catalytic subunit: RGUI_2080.
Step 3: N-Carbamoyl-L-aspartate <=> (S)-Dihydroorotate. (S)-Dihydroorotate + H2O <=> N-Carbamoyl-L-aspartate (R01993, EC 3.5.2.3). Catalysed by dihydroorotase: RGUI_1841, RGUI_2078.
Step 4: (S)-Dihydroorotate <=> Orotate. (S)-Dihydroorotate + Quinone <=> Orotate + Hydroquinone (R01868, EC 1.3.5.2). Catalysed by dihydroorotate dehydrogenase: RGUI_0724.
Step 5: Orotate + 5-Phospho-alpha-D-ribose 1-diphosphate <=> Orotidine 5'-phosphate. Orotidine 5'-phosphate + Diphosphate <=> Orotate + 5-Phospho-alpha-D-ribose 1-diphosphate (R01870, EC 2.4.2.10). Catalysed by orotate phosphoribosyltransferase: RGUI_1842.
Step 6: Orotidine 5'-phosphate <=> UMP. Orotidine 5'-phosphate <=> UMP + CO2 (R00965, EC 4.1.1.23). Catalysed by orotidine-5'-phosphate decarboxylase: RGUI_3174.

Leucine degradation, leucine => acetoacetate + acetyl-CoA (module M00036, partly present)
Step 1: L-Leucine <=> 4-Methyl-2-oxopentanoate. L-Leucine + 2-Oxoglutarate <=> 4-Methyl-2-oxopentanoate + L-Glutamate (R01090, EC 2.6.1.42). Catalysed by branched-chain amino acid aminotransferase: RGUI_0591, RGUI_2684.
Step 2: 4-Methyl-2-oxopentanoate + Enzyme N6-(lipoyl)lysine => [Dihydrolipoyllysine-residue (2-methylpropanoyl)transferase] S-(3-methylbutanoyl)dihydrolipoyllysine. Reaction R07601 then R07602. No gene is listed for this step.
Step 3: [Dihydrolipoyllysine-residue (2-methylpropanoyl)transferase] S-(3-methylbutanoyl)dihydrolipoyllysine <=> 3-Methylbutanoyl-CoA + Enzyme N6-(dihydrolipoyl)lysine. Reaction R04097. No gene is listed for this step.
Step 4: Enzyme N6-(dihydrolipoyl)lysine <=> Enzyme N6-(lipoyl)lysine. Reaction R07618 (RGUI_0633, RGUI_3366, RGUI_3898), as in step 6 of module M00009.
Step 5: From the product of step 3: 3-Methylbutanoyl-CoA <=> 3-Methylcrotonyl-CoA. 3-Methylbutanoyl-CoA + FAD <=> 3-Methylcrotonyl-CoA + FADH2 (R04095, EC 1.3.8.4). Catalysed by isovaleryl-CoA dehydrogenase: RGUI_0445.
Step 6: 3-Methylcrotonyl-CoA <=> 3-Methylglutaconyl-CoA. ATP + 3-Methylcrotonyl-CoA + HCO3- <=> ADP + Orthophosphate + 3-Methylglutaconyl-CoA (R04138, EC 6.4.1.4). Catalysed by 3-methylcrotonyl-CoA carboxylase alpha subunit: RGUI_0439; 3-methylcrotonyl-CoA carboxylase beta subunit: RGUI_0443.
Step 7: 3-Methylglutaconyl-CoA <=> (S)-3-Hydroxy-3-methylglutaryl-CoA. (S)-3-Hydroxy-3-methylglutaryl-CoA <=> 3-Methylglutaconyl-CoA + H2O (R02085, EC 4.2.1.18). Catalysed by methylglutaconyl-CoA hydratase: RGUI_0436.
Step 8: (S)-3-Hydroxy-3-methylglutaryl-CoA <=> Acetoacetate. (S)-3-Hydroxy-3-methylglutaryl-CoA <=> Acetyl-CoA + Acetoacetate (R01360, EC 4.1.3.4). Catalysed by hydroxymethylglutaryl-CoA lyase: RGUI_0437.

Pyrimidine deoxyribonucleotide biosynthesis, UDP => dTTP (module M00938, partly present)
Step 1: UDP <=> dUDP. Reaction R02018 (RGUI_1486, RGUI_1600), as in step 7 of module M00053.
Step 2: dUDP <=> dUTP. Reaction R02331 (RGUI_1501), as in step 8 of module M00053.
Step 3: dUTP <=> dUMP. dUTP + H2O <=> dUMP + Diphosphate (R02100, EC 3.6.1.23). Catalysed by dUTP diphosphatase: RGUI_1625.
Step 4: dUMP <=> dTMP. 5,10-Methylenetetrahydrofolate + dUMP + NADPH + H+ <=> Tetrahydrofolate + dTMP + NADP+ (R06613, EC 2.1.1.148). Catalysed by thymidylate synthase (FAD): RGUI_3358.
Step 5: dTMP <=> dTDP. ATP + dTMP <=> ADP + dTDP (R02094, EC 2.7.4.9). Catalysed by dTMP kinase: RGUI_3776.
Step 6: dTDP <=> dTTP. ATP + dTDP <=> ADP + dTTP (R02093, EC 2.7.4.6). Catalysed by nucleoside-diphosphate kinase: RGUI_1501.

Ubiquinone biosynthesis, O2-independent, prokaryotes, chorismate (+ polyprenyl-PP) => ubiquinol (module M00989, partly present)
Step 1: Chorismate <=> 4-Hydroxybenzoate. Reaction R01302. No gene is listed for this step.
Step 2: 4-Hydroxybenzoate + all-trans-Polyprenyl diphosphate <=> 4-Hydroxy-3-polyprenylbenzoate. all-trans-Polyprenyl diphosphate + 4-Hydroxybenzoate <=> 4-Hydroxy-3-polyprenylbenzoate + Diphosphate (R05000, EC 2.5.1.39). Catalysed by 4-hydroxybenzoate polyprenyltransferase: RGUI_2104.
Step 3: 4-Hydroxy-3-polyprenylbenzoate <=> 2-Polyprenylphenol. Reaction R04985. No gene is listed for this step.
Step 4: 2-Polyprenylphenol <=> 2-Polyprenyl-6-hydroxyphenol. 2-Polyprenylphenol + Prephenate + Acceptor <=> 2-Polyprenyl-6-hydroxyphenol + Phenylpyruvate + CO2 + Reduced acceptor (R13439, EC 1.97.1.15). Catalysed by 2-(all-trans-polyprenyl)phenol 6-hydroxylase (prephenate) UbiU: RGUI_1934; 2-(all-trans-polyprenyl)phenol 6-hydroxylase (prephenate) UbiV: RGUI_1933.
Step 5: 2-Polyprenyl-6-hydroxyphenol <=> 2-Polyprenyl-6-methoxyphenol. 2-Polyprenyl-6-hydroxyphenol + S-Adenosyl-L-methionine <=> 2-Polyprenyl-6-methoxyphenol + S-Adenosyl-L-homocysteine (R08769, EC 2.1.1.222). Catalysed by 2-polyprenyl-6-hydroxyphenyl methylase / 3-demethylubiquinone-9 3-methyltransferase: RGUI_2513.
Step 6: 2-Polyprenyl-6-methoxyphenol <=> 2-Methoxy-6-all-trans-polyprenyl-1,4-benzoquinol. 2-Polyprenyl-6-methoxyphenol + Prephenate + Acceptor <=> 2-Methoxy-6-all-trans-polyprenyl-1,4-benzoquinol + Phenylpyruvate + CO2 + Reduced acceptor (R13440, EC 1.97.1.15). Catalysed by 2-(all-trans-polyprenyl)phenol 6-hydroxylase (prephenate) UbiU: RGUI_1934; 2-(all-trans-polyprenyl)phenol 6-hydroxylase (prephenate) UbiV: RGUI_1933.
Step 7: 2-Methoxy-6-all-trans-polyprenyl-1,4-benzoquinol <=> 5-Methoxy-2-methyl-3-(all-trans-polyprenyl)benzene-1,4-diol. S-Adenosyl-L-methionine + 2-Methoxy-6-all-trans-polyprenyl-1,4-benzoquinol <=> S-Adenosyl-L-homocysteine + 5-Methoxy-2-methyl-3-(all-trans-polyprenyl)benzene-1,4-diol (R09737, EC 2.1.1.201). Catalysed by demethylmenaquinone methyltransferase / 2-methoxy-6-polyprenyl-1,4-benzoquinol methylase: RGUI_2243.
Step 8: 5-Methoxy-2-methyl-3-(all-trans-polyprenyl)benzene-1,4-diol <=> 3-Demethylubiquinol. 5-Methoxy-2-methyl-3-(all-trans-polyprenyl)benzene-1,4-diol + Prephenate + Acceptor <=> 3-Demethylubiquinol + Phenylpyruvate + CO2 + Reduced acceptor (R13441, EC 1.97.1.15). Catalysed by 2-(all-trans-polyprenyl)phenol 6-hydroxylase (prephenate) UbiU: RGUI_1934; 2-(all-trans-polyprenyl)phenol 6-hydroxylase (prephenate) UbiV: RGUI_1933.
Step 9: 3-Demethylubiquinol <=> Ubiquinol. S-Adenosyl-L-methionine + 3-Demethylubiquinol <=> S-Adenosyl-L-homocysteine + Ubiquinol (R12657, EC 2.1.1.64). Catalysed by 2-polyprenyl-6-hydroxyphenyl methylase / 3-demethylubiquinone-9 3-methyltransferase: RGUI_2513.

Pyridoxal phosphate biosynthesis, erythrose-4P => pyridoxal-P (module M00124, partly present)
Step 1: D-Erythrose 4-phosphate <=> 4-Phospho-D-erythronate. Reaction R01825. No gene is listed for this step.
Step 2: 4-Phospho-D-erythronate <=> 2-Oxo-3-hydroxy-4-phosphobutanoate. Reaction R04210. No gene is listed for this step.
Step 3: 2-Oxo-3-hydroxy-4-phosphobutanoate <=> O-Phospho-4-hydroxy-L-threonine. O-Phospho-4-hydroxy-L-threonine + 2-Oxoglutarate <=> 2-Oxo-3-hydroxy-4-phosphobutanoate + L-Glutamate (R05085, EC 2.6.1.52). Catalysed by phosphoserine aminotransferase: RGUI_2196.
Step 4: O-Phospho-4-hydroxy-L-threonine <=> 2-Amino-3-oxo-4-phosphonooxybutyrate. O-Phospho-4-hydroxy-L-threonine + NAD+ <=> 2-Amino-3-oxo-4-phosphonooxybutyrate + NADH + H+ (R05681, EC 1.1.1.262). Catalysed by 4-hydroxythreonine-4-phosphate dehydrogenase: RGUI_1513.
Step 5: 2-Amino-3-oxo-4-phosphonooxybutyrate <=> 3-Amino-2-oxopropyl phosphate. 2-Amino-3-oxo-4-phosphonooxybutyrate <=> 3-Amino-2-oxopropyl phosphate + CO2 (R07406, EC 1.1.1.262). Catalysed by 4-hydroxythreonine-4-phosphate dehydrogenase: RGUI_1513.
Step 6: 3-Amino-2-oxopropyl phosphate <=> Pyridoxine phosphate. 3-Amino-2-oxopropyl phosphate + 1-Deoxy-D-xylulose 5-phosphate <=> Pyridoxine phosphate + Orthophosphate + 2 H2O (R05838, EC 2.6.99.2). Catalysed by pyridoxine 5-phosphate synthase: RGUI_2877.
Step 7: Pyridoxine phosphate <=> Pyridoxal phosphate. Pyridoxine phosphate + Oxygen <=> Hydrogen peroxide + Pyridoxal phosphate (R00278, EC 1.4.3.5). Catalysed by pyridoxamine 5'-phosphate oxidase: RGUI_1489.

Betaine degradation, bacteria, betaine => pyruvate (module M00975, partly present)
Step 1: Betaine <=> N,N-Dimethylglycine. Betaine + NADH + H+ + Oxygen <=> N,N-Dimethylglycine + NAD+ + Formaldehyde + H2O (R13016, EC 1.14.13.251). Catalysed by glycine betaine monooxygenase A: RGUI_0468; glycine betaine monooxygenase B: RGUI_0467.
Step 2: N,N-Dimethylglycine <=> Sarcosine. Reaction R01564 or R01565 or R13028. No gene is listed for this step.
Step 3: Sarcosine <=> Glycine. Sarcosine + H2O + Oxygen <=> Glycine + Formaldehyde + Hydrogen peroxide (R00610, EC 1.5.3.1). Catalysed by sarcosine oxidase, subunit alpha: RGUI_0464, RGUI_1551; sarcosine oxidase, subunit beta: RGUI_0466, RGUI_1554; sarcosine oxidase, subunit delta: RGUI_0465, RGUI_1552; sarcosine oxidase, subunit gamma: RGUI_0463, RGUI_1550. Alternatively: Sarcosine + Tetrahydrofolate + Oxygen <=> Glycine + 5,10-Methylenetetrahydrofolate + Hydrogen peroxide (R12967, EC 1.5.3.24). Catalysed by sarcosine oxidase, subunit alpha: RGUI_0464, RGUI_1551; sarcosine oxidase, subunit beta: RGUI_0466, RGUI_1554; sarcosine oxidase, subunit delta: RGUI_0465, RGUI_1552; sarcosine oxidase, subunit gamma: RGUI_0463, RGUI_1550.
Step 4: Glycine <=> L-Serine. Reaction R00945 (RGUI_0462, RGUI_3737), as in step 1 of module M00140.
Step 5: L-Serine <=> Pyruvate. L-Serine <=> Pyruvate + Ammonia (R00220, EC 4.3.1.17, 4.3.1.19). Catalysed by L-serine dehydratase: RGUI_0461; threonine dehydratase: RGUI_0717, RGUI_0932, RGUI_2492.

GABA (gamma-Aminobutyrate) shunt (module M00027, partly present)
Step 1: L-Glutamate <=> 4-Aminobutanoate. Reaction R00261. No gene is listed for this step.
Step 2: 4-Aminobutanoate <=> Succinate semialdehyde. 4-Aminobutanoate + 2-Oxoglutarate <=> Succinate semialdehyde + L-Glutamate (R01648, EC 2.6.1.19). Catalysed by 4-aminobutyrate aminotransferase / (S)-3-amino-2-methylpropionate transaminase / 5-aminovalerate transaminase: RGUI_1117. Alternatively: 4-Aminobutanoate + Pyruvate <=> Succinate semialdehyde + L-Alanine (R10178, EC 2.6.1.96). Catalysed by 4-aminobutyrate---pyruvate transaminase: RGUI_3802.
Step 3: Succinate semialdehyde <=> Succinate. Succinate semialdehyde + NAD+ + H2O <=> Succinate + NADH + H+ (R00713, EC 1.2.1.16). Catalysed by succinate-semialdehyde dehydrogenase / glutarate-semialdehyde dehydrogenase: RGUI_1120. Alternatively: Succinate semialdehyde + NADP+ + H2O <=> Succinate + NADPH + H+ (R00714, EC 1.2.1.16, 1.2.1.79). Catalysed by succinate-semialdehyde dehydrogenase / glutarate-semialdehyde dehydrogenase: RGUI_1120.

Glucuronate degradation, glucuronate => pyruvate + glyceraldehyde-3P (module M00061, partly present)
Step 1: D-Glucuronate <=> D-Fructuronate. Reaction R01482. No gene is listed for this step.
Step 2: D-Fructuronate <=> D-Mannonate. D-Mannonate + NAD+ <=> D-Fructuronate + NADH + H+ (R02454, EC 1.1.1.57). Catalysed by fructuronate reductase: RGUI_3967.
Step 3: D-Mannonate <=> 2-Dehydro-3-deoxy-D-gluconate. D-Mannonate <=> 2-Dehydro-3-deoxy-D-gluconate + H2O (R05606, EC 4.2.1.8). Catalysed by mannonate dehydratase: RGUI_3966.
Step 4: 2-Dehydro-3-deoxy-D-gluconate <=> 2-Dehydro-3-deoxy-6-phospho-D-gluconate. ATP + 2-Dehydro-3-deoxy-D-gluconate <=> ADP + 2-Dehydro-3-deoxy-6-phospho-D-gluconate (R01541, EC 2.7.1.45). Catalysed by 2-dehydro-3-deoxygluconokinase: RGUI_3923.
